# Cardiolipin Biosynthesis CL(16:0/18:2(9Z,12Z)/20:0/20:3(8Z,11Z,14Z)) (SMP0083779, PW084797)

Organism: Caenorhabditis elegans
Category: Metabolite Pathway / Metabolic

## Description
Cardiolipin (CL) is an important component of the inner mitochondrial membrane where it constitutes about 20% of the total lipid composition. It is essential for the optimal function of numerous enzymes that are involved in mitochondrial energy metabolism (Wikipedia). Cardiolipin biosynthesis occurs mainly in the mitochondria, but there also exists an alternative synthesis route for CDP-diacylglycerol that takes place in the endoplasmic reticulum. This second route may supplement this pathway. All membrane-localized enzymes are coloured dark green in the image. First, dihydroxyacetone phosphate (or glycerone phosphate) from glycolysis is used by the cytosolic enzyme glycerol-3-phosphate dehydrogenase [NAD(+)] to synthesize sn-glycerol 3-phosphate. Second, the mitochondrial outer membrane enzyme glycerol-3-phosphate acyltransferase esterifies an acyl-group to the sn-1 position of sn-glycerol 3-phosphate to form 1-acyl-sn-glycerol 3-phosphate (lysophosphatidic acid or LPA). Third, the enzyme 1-acyl-sn-glycerol-3-phosphate acyltransferase converts LPA into phosphatidic acid (PA or 1,2-diacyl-sn-glycerol 3-phosphate) by esterifying an acyl-group to the sn-2 position of the glycerol backbone. PA is then transferred to the inner mitochondrial membrane to continue cardiolipin synthesis. Fourth, magnesium-dependent phosphatidate cytidylyltransferase catalyzes the conversion of PA into CDP-diacylglycerol. Fifth, CDP-diacylglycerol--glycerol-3-phosphate 3-phosphatidyltransferase synthesizes phosphatidylglycerophosphate (PGP). Sixth, phosphatidylglycerophosphatase and protein-tyrosine phosphatase dephosphorylates PGP to form phosphatidylglycerol (PG). Last, cardiolipin synthase catalyzes the synthesis of cardiolipin by transferring a phosphatidyl group from a second CDP-diacylglycerol to PG.

## Reactions and transport
1. NADH + Dihydroxyacetone phosphate + Hydrogen Ion => NAD + Glycerol 3-phosphate; enzyme: Glycerol-3-phosphate dehydrogenase [NAD(+)], cytoplasmic (gpdh-2)
2. Palmityl-CoA + Glycerol 3-phosphate => Coenzyme A + LPA(16:0/0:0); enzyme: Probable glycerol-3-phosphate acyltransferase, mitochondrial (acl-6)
3. Linoleoyl-CoA + LPA(16:0/0:0) => Coenzyme A + PA(16:0/18:2(9Z,12Z)); enzyme: Putative 1-acyl-sn-glycerol-3-phosphate acyltransferase acl-1 (acl-1)
4. Transport: PA(16:0/18:2(9Z,12Z)) [Mitochondrial Outer Membrane] => PA(16:0/18:2(9Z,12Z)) [Mitochondrial Inner Membrane]
5. Cytidine triphosphate + PA(16:0/18:2(9Z,12Z)) => CDP-DG(16:0/18:2(9Z,12Z)) + Pyrophosphate; enzyme: Phosphatidate cytidylyltransferase (cdgs-1); EC 2.7.7.41
6. CDP-DG(16:0/18:2(9Z,12Z)) + Glycerol 3-phosphate => Cytidine monophosphate + PGP(16:0/18:2(9Z,12Z)); enzyme: CDP-diacylglycerol--glycerol-3-phosphate 3-phosphatidyltransferase (pgs-1); EC 2.7.8.5
7. Water + PGP(16:0/18:2(9Z,12Z)) => PG(16:0/18:2(9Z,12Z)) + Phosphate; enzyme: Uncharacterized protein (F13D11.3)
8. PG(16:0/18:2(9Z,12Z)) + CDP-DG(20:0/20:3(8Z,11Z,14Z)) => Cytidine monophosphate + CL(16:0/18:2(9Z,12Z)/20:0/20:3(8Z,11Z,14Z)); enzyme: Probable cardiolipin synthase (CMP-forming) (crls-1)

## Linked pathways
Glycolysis via Dihydroxyacetone phosphate

## Proteins
Probable glycerol-3-phosphate dehydrogenase 2 (gpdh-2, P34517); Probable cardiolipin synthase (CMP-forming) (crls-1, O01916); Uncharacterized protein (F13D11.3, Q19388); CDP-diacylglycerol--glycerol-3-phosphate 3-phosphatidyltransferase (pgs-1, Q9BL79); Phosphatidate cytidylyltransferase (cdgs-1, P53439); Putative 1-acyl-sn-glycerol-3-phosphate acyltransferase acl-1 (acl-1, Q93841); Probable glycerol-3-phosphate acyltransferase, mitochondrial (acl-6, Q22949)

## Metabolites
CDP-DG(16:0/18:2(9Z,12Z)); CDP-DG(20:0/20:3(8Z,11Z,14Z)); CL(16:0/18:2(9Z,12Z)/20:0/20:3(8Z,11Z,14Z)); Coenzyme A; Cytidine monophosphate; Cytidine triphosphate; Dihydroxyacetone phosphate; Glycerol 3-phosphate; Hydrogen Ion; LPA(16:0/0:0); Linoleoyl-CoA; NAD; NADH; PA(16:0/18:2(9Z,12Z)); PG(16:0/18:2(9Z,12Z)); PGP(16:0/18:2(9Z,12Z)); Palmityl-CoA; Phosphate; Pyrophosphate; Water

## References
PMID 22409430, PMID 28978773, PMID 26121959, PMID 7906398, PMID 9851916, PMID 24449268